Cardiolipin Biosynthesis CL(i-12:0/i-15:0/i-19:0/a-17:0) (SMP0052268, PW053176)

Organism: Homo sapiens
Category: Disease

Steps:
1. NADH + Dihydroxyacetone phosphate + Hydrogen Ion => NAD + Glycerol 3-phosphate; catalyst: Glycerol-3-phosphate dehydrogenase [NAD(+)], cytoplasmic (GPD1)
2. Isododecanoyl-CoA + Glycerol 3-phosphate => Coenzyme A + LPA(i-12:0/0:0); catalyst: Glycerol-3-phosphate acyltransferase 1, mitochondrial (GPAM)
3. LPA(i-12:0/0:0) + Isopentadecanoyl-CoA => Coenzyme A + PA(i-12:0/i-15:0); catalyst: 1-acyl-sn-glycerol-3-phosphate acyltransferase epsilon (AGPAT5)
4. Cytidine triphosphate + PA(i-12:0/i-15:0) => Pyrophosphate + CDP-DG(i-12:0/i-15:0); catalyst: Phosphatidate cytidylyltransferase 2 (CDS2); EC 2.7.7.41
5. Glycerol 3-phosphate + CDP-DG(i-12:0/i-15:0) => PGP(i-12:0/i-15:0) + Cytidine monophosphate; catalyst: CDP-diacylglycerol--glycerol-3-phosphate 3-phosphatidyltransferase, mitochondrial (PGS1); EC 2.7.8.5
6. PGP(i-12:0/i-15:0) + Water => PG(i-12:0/i-15:0) + Phosphate; catalyst: Phosphatidylglycerophosphatase and protein-tyrosine phosphatase 1 (PTPMT1)
7. PG(i-12:0/i-15:0) + CDP-DG(i-19:0/a-17:0) => Cytidine monophosphate + CL(i-12:0/i-15:0/i-19:0/a-17:0); catalyst: Cardiolipin synthase (CRLS1)

Linked pathways:
Glycolysis via Dihydroxyacetone phosphate

Proteins:
Phosphatidate cytidylyltransferase 2 (CDS2, O95674); Cardiolipin synthase (CRLS1, Q9UJA2); CDP-diacylglycerol--glycerol-3-phosphate 3-phosphatidyltransferase, mitochondrial (PGS1, Q32NB8); Glycerol-3-phosphate acyltransferase 1, mitochondrial (GPAM, Q9HCL2); Glycerol-3-phosphate dehydrogenase [NAD(+)], cytoplasmic (GPD1, P21695); Phosphatidylglycerophosphatase and protein-tyrosine phosphatase 1 (PTPMT1, Q8WUK0); 1-acyl-sn-glycerol-3-phosphate acyltransferase epsilon (AGPAT5, Q9NUQ2)

Metabolites:
CDP-DG(i-12:0/i-15:0); CDP-DG(i-19:0/a-17:0); CL(i-12:0/i-15:0/i-19:0/a-17:0); Coenzyme A; Cytidine monophosphate; Cytidine triphosphate; Dihydroxyacetone phosphate; Glycerol 3-phosphate; Hydrogen Ion; Isododecanoyl-CoA; Isopentadecanoyl-CoA; LPA(i-12:0/0:0); NAD; NADH; PA(i-12:0/i-15:0); PG(i-12:0/i-15:0); PGP(i-12:0/i-15:0); Phosphate; Pyrophosphate; Water

Description:
Cardiolipin (CL) is an important component of the inner mitochondrial membrane where it constitutes about 20% of the total lipid composition. It is essential for the optimal function of numerous enzymes that are involved in mitochondrial energy metabolism. (Wikipedia) Cardiolipin biosynthesis occurs mainly in the mitochondria, but there also exists an alternative synthesis route for CDP-diacylglycerol that takes place in the endoplasmic reticulum. This second route may supplement this pathway. All membrane-localized enzymes are coloured dark green in the image. First, dihydroxyacetone phosphate (or glycerone phosphate) from glycolysis is used by the cytosolic enzyme glycerol-3-phosphate dehydrogenase [NAD(+)] to synthesize sn-glycerol 3-phosphate. Second, the mitochondrial outer membrane enzyme glycerol-3-phosphate acyltransferase esterifies an acyl-group to the sn-1 position of sn-glycerol 3-phosphate to form 1-acyl-sn-glycerol 3-phosphate (lysophosphatidic acid or LPA). Third, the enzyme 1-acyl-sn-glycerol-3-phosphate acyltransferase converts LPA into phosphatidic acid (PA or 1,2-diacyl-sn-glycerol 3-phosphate) by esterifying an acyl-group to the sn-2 position of the glycerol backbone. PA is then transferred to the inner mitochondrial membrane to continue cardiolipin synthesis. Fourth, magnesium-dependent phosphatidate cytidylyltransferase catalyzes the conversion of PA into CDP-diacylglycerol. Fifth, CDP-diacylglycerol--glycerol-3-phosphate 3-phosphatidyltransferase synthesizes phosphatidylglycerophosphate (PGP). Sixth, phosphatidylglycerophosphatase and protein-tyrosine phosphatase dephosphorylates PGP to form phosphatidylglycerol (PG). Last, cardiolipin synthase catalyzes the synthesis of cardiolipin by transferring a phosphatidyl group from a second CDP-diacylglycerol to PG. It requires a divalent metal cation cofactor. Newly synthesized cardiolipins undergo remodeling, a process carried out by the enzyme tafazzin. A mutated tafazzin gene disrupts this post-synthetic remodeling and causes Barth syndrome (BTHS), an X-linked human disease (PMID: 16973164). BTHS patients seem to lack acyl specificity and consequently, many potential cardiolipin species can exist (PMID: 16226238).

References:
PMID 16678169, PMID 21173190, PMID 22409430, PMID 18238778, PMID 16460752, PMID 24549054, PMID 7772607, PMID 14702039, PMID 17974005